Pathway: Biosynthesis of secondary metabolites - Peribacillus frigoritolerans (part 3 of 3)
KEGG pathway pfri01110
Organism: Peribacillus frigoritolerans (Prokaryotes > Bacteria > Bacilli > Peribacillus)
Genes are placed on KEGG's reference pathway by orthology. The organism may not use every step.

Further reactions:
  N-Acetyl-L-glutamate 5-semialdehyde <=> N-Acetyl-L-glutamate 5-phosphate. N-Acetyl-L-glutamate 5-semialdehyde + Orthophosphate + NADP+ <=> N-Acetyl-L-glutamate 5-phosphate + NADPH + H+ (R03443, EC 1.2.1.38). Catalysed by N-acetyl-gamma-glutamyl-phosphate reductase: argC (L8956_06395).
  S-Adenosylmethioninamine + Putrescine <=> Spermidine. S-Adenosylmethioninamine + Putrescine <=> 5'-Methylthioadenosine + Spermidine (R01920, EC 2.5.1.16). Catalysed by spermidine synthase: speE (L8956_25835).
  sn-Glycerol 3-phosphate <=> Glycerone phosphate. sn-Glycerol 3-phosphate + NAD+ <=> Glycerone phosphate + NADH + H+ (R00842, EC 1.1.1.94). Catalysed by glycerol-3-phosphate dehydrogenase (NAD(P)+): L8956_16175.
  sn-Glycerol 3-phosphate <=> Glycerone phosphate. sn-Glycerol 3-phosphate + NADP+ <=> Glycerone phosphate + NADPH + H+ (R00844, EC 1.1.1.94). Catalysed by glycerol-3-phosphate dehydrogenase (NAD(P)+): L8956_16175.
  sn-Glycerol 3-phosphate <=> Glycerone phosphate. sn-Glycerol 3-phosphate + FAD <=> Glycerone phosphate + FADH2 (R00848, EC 1.1.5.3). Catalysed by glycerol-3-phosphate dehydrogenase: L8956_23880.
  sn-Glycerol 3-phosphate <=> 1-Acyl-sn-glycerol 3-phosphate. Acyl phosphate + sn-Glycerol 3-phosphate <=> 1-Acyl-sn-glycerol 3-phosphate + Orthophosphate (R12241, EC 2.3.1.275). Catalysed by acyl phosphate:glycerol-3-phosphate acyltransferase: plsY (L8956_11530), plsY (L8956_23115).
  D-Ribulose 5-phosphate <=> D-Xylulose 5-phosphate (R01529, EC 5.1.3.1). Catalysed by ribulose-phosphate 3-epimerase: rpe (L8956_08175).
  2-Polyprenyl-6-methoxy-1,4-benzoquinone <=> 2-Polyprenyl-3-methyl-6-methoxy-1,4-benzoquinone. 2-Polyprenyl-6-methoxy-1,4-benzoquinone + S-Adenosyl-L-methionine <=> 2-Polyprenyl-3-methyl-6-methoxy-1,4-benzoquinone + S-Adenosyl-L-homocysteine (R08774). Catalysed by demethylmenaquinone methyltransferase / 2-methoxy-6-polyprenyl-1,4-benzoquinol methylase: L8956_16120.
  D-Fructose 6-phosphate <=> D-Fructose 1,6-bisphosphate. ATP + D-Fructose 6-phosphate <=> ADP + D-Fructose 1,6-bisphosphate (R00756, EC 2.7.1.11). Catalysed by 6-phosphofructokinase 1: pfkA (L8956_09690), pfkA (L8956_18820).
  D-Fructose 1,6-bisphosphate <=> Glycerone phosphate + D-Glyceraldehyde 3-phosphate (R01068, EC 4.1.2.13). Catalysed by fructose-bisphosphate aldolase, class II: L8956_05310, L8956_09700, L8956_25745.
  D-Glyceraldehyde 3-phosphate <=> Glycerone phosphate (R01015, EC 5.3.1.1). Catalysed by triosephosphate isomerase (TIM): tpiA (L8956_24960).
  D-Glyceraldehyde 3-phosphate <=> 3-Phospho-D-glyceroyl phosphate. D-Glyceraldehyde 3-phosphate + Orthophosphate + NAD+ <=> 3-Phospho-D-glyceroyl phosphate + NADH + H+ (R01061, EC 1.2.1.12, 1.2.1.59). Catalysed by glyceraldehyde 3-phosphate dehydrogenase (phosphorylating): gap (L8956_24970); glyceraldehyde-3-phosphate dehydrogenase (NAD(P)+) (phosphorylating): L8956_18730.
  D-Glyceraldehyde 3-phosphate <=> 3-Phospho-D-glyceroyl phosphate. D-Glyceraldehyde 3-phosphate + Orthophosphate + NADP+ <=> 3-Phospho-D-glyceroyl phosphate + NADPH + H+ (R01063, EC 1.2.1.59). Catalysed by glyceraldehyde-3-phosphate dehydrogenase (NAD(P)+) (phosphorylating): L8956_18730.
  D-Glyceraldehyde 3-phosphate + D-Fructose 6-phosphate <=> D-Erythrose 4-phosphate + D-Xylulose 5-phosphate. D-Fructose 6-phosphate + D-Glyceraldehyde 3-phosphate <=> D-Erythrose 4-phosphate + D-Xylulose 5-phosphate (R01067, EC 2.2.1.1). Catalysed by transketolase: L8956_05340, L8956_05345, L8956_09675, L8956_09680, tkt (L8956_10030).
  D-Glyceraldehyde 3-phosphate + Sedoheptulose 7-phosphate <=> D-Xylulose 5-phosphate + D-Ribose 5-phosphate. Sedoheptulose 7-phosphate + D-Glyceraldehyde 3-phosphate <=> D-Ribose 5-phosphate + D-Xylulose 5-phosphate (R01641, EC 2.2.1.1). Catalysed by transketolase: L8956_05340, L8956_05345, L8956_09675, L8956_09680, tkt.
  D-Ribose 5-phosphate <=> 5-Phospho-alpha-D-ribose 1-diphosphate. ATP + D-Ribose 5-phosphate <=> AMP + 5-Phospho-alpha-D-ribose 1-diphosphate (R01049, EC 2.7.6.1). Catalysed by ribose-phosphate pyrophosphokinase: L8956_00290.
  D-Ribose 5-phosphate <=> D-Ribulose 5-phosphate (R01056, EC 5.3.1.6). Catalysed by ribose 5-phosphate isomerase B: rpiB (L8956_09695), rpiB (L8956_25670).
  D-Glyceraldehyde 3-phosphate + Sedoheptulose 7-phosphate <=> D-Erythrose 4-phosphate + D-Fructose 6-phosphate. Sedoheptulose 7-phosphate + D-Glyceraldehyde 3-phosphate <=> D-Erythrose 4-phosphate + D-Fructose 6-phosphate (R08575, EC 2.2.1.2). Catalysed by transaldolase: fsa (L8956_25740).
  D-Fructose 6-phosphate <=> D-Fructose 1,6-bisphosphate. D-Fructose 1,6-bisphosphate + H2O <=> D-Fructose 6-phosphate + Orthophosphate (R00762, EC 3.1.3.11). Catalysed by fructose-1,6-bisphosphatase II: glpX (L8956_25730).
  L-2-Aminoadipate <=> 2-Oxoadipate. L-2-Aminoadipate + 2-Oxoglutarate <=> 2-Oxoadipate + L-Glutamate (R01939, EC 2.6.1.39). Catalysed by 2-aminoadipate transaminase: L8956_23825.
  2-Oxoadipate <=> Glutaryl-CoA. 2-Oxoadipate + CoA + NAD+ <=> Glutaryl-CoA + CO2 + NADH + H+ (R01933, EC 1.2.1.-). Catalysed by dihydrolipoyl dehydrogenase: lpdA; 2-oxoglutarate dehydrogenase E2 component (dihydrolipoamide succinyltransferase): odhB.
  Indole <=> L-Tryptophan. L-Serine + Indole <=> L-Tryptophan + H2O (R00674, EC 4.2.1.20). Catalysed by tryptophan synthase alpha chain: trpA; tryptophan synthase beta chain: trpB.
  S-Adenosyl-L-methionine <=> S-Adenosylmethioninamine. S-Adenosyl-L-methionine + H+ <=> S-Adenosylmethioninamine + CO2 (R00178, EC 4.1.1.50). Catalysed by S-adenosylmethionine decarboxylase: speD (L8956_12940), speD (L8956_18725).
  2,3,4,5-Tetrahydrodipicolinate <=> N-Acetyl-L-2-amino-6-oxopimelate. 2,3,4,5-Tetrahydrodipicolinate + Acetyl-CoA + H2O <=> N-Acetyl-L-2-amino-6-oxopimelate + CoA (R04364, EC 2.3.1.89). Catalysed by tetrahydrodipicolinate N-acetyltransferase: dapD (L8956_07535).
  L-Arginine <=> Urea + L-Ornithine. L-Arginine + H2O <=> L-Ornithine + Urea (R00551, EC 3.5.3.1). Catalysed by arginase: rocF (L8956_00985), rocF (L8956_12270).
  L-Arginine <=> Agmatine. L-Arginine <=> Agmatine + CO2 (R00566, EC 4.1.1.19). Catalysed by arginine decarboxylase: L8956_07620.
  Agmatine <=> Putrescine. Agmatine + H2O <=> Putrescine + Urea (R01157, EC 3.5.3.11). Catalysed by agmatinase: speB (L8956_04540), speB (L8956_15540), speB (L8956_22855), speB (L8956_25830).
  Propanoyl-CoA <=> (S)-Methylmalonyl-CoA. ATP + Propanoyl-CoA + HCO3- <=> ADP + Orthophosphate + (S)-Methylmalonyl-CoA (R01859, EC 6.4.1.3). Catalysed by propionyl-CoA carboxylase beta subunit: L8956_10650, L8956_16670.
  Prephenate <=> 3-(4-Hydroxyphenyl)pyruvate. Prephenate + NAD+ <=> 3-(4-Hydroxyphenyl)pyruvate + CO2 + NADH + H+ (R01728, EC 1.3.1.12). Catalysed by prephenate dehydrogenase: L8956_16080.
  Isocitrate <=> Oxalosuccinate. Isocitrate + NADP+ <=> Oxalosuccinate + NADPH + H+ (R01899, EC 1.1.1.42). Catalysed by isocitrate dehydrogenase: icd (L8956_18780).
  Oxalosuccinate <=> 2-Oxoglutarate. Oxalosuccinate <=> 2-Oxoglutarate + CO2 (R00268, EC 1.1.1.42). Catalysed by isocitrate dehydrogenase: icd.
  (S)-Malate <=> Oxaloacetate. (S)-Malate + Quinone <=> Oxaloacetate + Hydroquinone (R00361, EC 1.1.5.4). Catalysed by malate dehydrogenase (quinone): L8956_03305.
  (S)-Malate <=> Fumarate. (S)-Malate <=> Fumarate + H2O (R01082, EC 4.2.1.2). Catalysed by fumarate hydratase, class I: L8956_03235; fumarate hydratase, class II: fumC (L8956_05850).
  D-Glucose 1-phosphate <=> alpha-D-Glucose 6-phosphate (R00959, EC 5.4.2.2). Catalysed by phosphoglucomutase: L8956_05060, L8956_13010.
  alpha-D-Glucose 6-phosphate <=> beta-D-Glucose 6-phosphate (R02739, EC 5.3.1.9). Catalysed by glucose-6-phosphate isomerase: L8956_24210.
  beta-D-Glucose 6-phosphate <=> D-Glucono-1,5-lactone 6-phosphate. beta-D-Glucose 6-phosphate + NADP+ <=> D-Glucono-1,5-lactone 6-phosphate + NADPH + H+ (R02736, EC 1.1.1.363, 1.1.1.49). Catalysed by glucose-6-phosphate 1-dehydrogenase: zwf (L8956_16640).
  D-Glucono-1,5-lactone 6-phosphate <=> 6-Phospho-D-gluconate. D-Glucono-1,5-lactone 6-phosphate + H2O <=> 6-Phospho-D-gluconate (R02035, EC 3.1.1.31). Catalysed by 6-phosphogluconolactonase: L8956_13425.
  6-Phospho-D-gluconate <=> D-Ribulose 5-phosphate. 6-Phospho-D-gluconate + NADP+ <=> D-Ribulose 5-phosphate + CO2 + NADPH + H+ (R01528, EC 1.1.1.44). Catalysed by 6-phosphogluconate dehydrogenase: gnd (L8956_01985), gndA (L8956_16655).
  6-Phospho-D-gluconate <=> D-Ribulose 5-phosphate. 6-Phospho-D-gluconate + NAD+ <=> D-Ribulose 5-phosphate + CO2 + NADH + H+ (R10221, EC 1.1.1.343). Catalysed by 6-phosphogluconate dehydrogenase: gnd, gndA.
  beta-D-Glucose 6-phosphate <=> D-Glucono-1,5-lactone 6-phosphate. beta-D-Glucose 6-phosphate + NAD+ <=> D-Glucono-1,5-lactone 6-phosphate + NADH + H+ (R10907, EC 1.1.1.363). Catalysed by glucose-6-phosphate 1-dehydrogenase: zwf.
  alpha-D-Glucose 6-phosphate <=> beta-D-Fructose 6-phosphate (R02740, EC 5.3.1.9). Catalysed by glucose-6-phosphate isomerase: L8956_24210.
  alpha-D-Glucose 6-phosphate <=> D-Fructose 6-phosphate (R13199, EC 5.3.1.9). Catalysed by glucose-6-phosphate isomerase: L8956_24210.
  D-Glucose 1-phosphate <=> D-Glucose 6-phosphate (R08639, EC 5.4.2.2). Catalysed by phosphoglucomutase: L8956_05060, L8956_13010.
  D-Glucose 6-phosphate <=> D-Glucose. ATP + D-Glucose <=> ADP + D-Glucose 6-phosphate (R00299, EC 2.7.1.2). Catalysed by glucokinase: L8956_17060.
  D-Gluconic acid <=> 6-Phospho-D-gluconate. ATP + D-Gluconic acid <=> ADP + 6-Phospho-D-gluconate (R01737, EC 2.7.1.12). Catalysed by gluconokinase: gntK (L8956_01975), gntK (L8956_25995).
  D-Glucose 6-phosphate <=> D-Fructose 6-phosphate (R00771, EC 5.3.1.9). Catalysed by glucose-6-phosphate isomerase: L8956_24210.
  1D-myo-Inositol 3-phosphate <=> myo-Inositol. 1D-myo-Inositol 3-phosphate + H2O <=> myo-Inositol + Orthophosphate (R01187, EC 3.1.3.25). Catalysed by myo-inositol-1(or 4)-monophosphatase: L8956_07680.
  myo-Inositol <=> 2,4,6/3,5-Pentahydroxycyclohexanone. myo-Inositol + NAD+ <=> 2,4,6/3,5-Pentahydroxycyclohexanone + NADH + H+ (R01183, EC 1.1.1.18). Catalysed by myo-inositol 2-dehydrogenase / D-chiro-inositol 1-dehydrogenase: L8956_04500.
  Starch <=> Maltose + Dextrin. Starch <=> Dextrin + Maltose (R02112, EC 3.2.1.1, 3.2.1.133). Catalysed by alpha-amylase: L8956_26335; cyclomaltodextrinase / maltogenic alpha-amylase / neopullulanase: L8956_06300.
  Maltodextrin <=> Maltose. Maltodextrin + H2O <=> Maltose (R11262, EC 3.2.1.1, 3.2.1.133). Catalysed by alpha-amylase: L8956_26335; cyclomaltodextrinase / maltogenic alpha-amylase / neopullulanase: L8956_06300.
  L-Homoserine <=> O-Succinyl-L-homoserine. Succinyl-CoA + L-Homoserine <=> CoA + O-Succinyl-L-homoserine (R01777, EC 2.3.1.46). Catalysed by homoserine O-succinyltransferase/O-acetyltransferase: metA (L8956_15000).
  O-Succinyl-L-homoserine <=> Succinate + L-Cystathionine. O-Succinyl-L-homoserine + L-Cysteine <=> L-Cystathionine + Succinate (R03260, EC 2.5.1.48). Catalysed by cystathionine gamma-synthase: L8956_05845, L8956_09155.
  Succinate <=> Succinyl-CoA. ATP + Succinate + CoA <=> ADP + Orthophosphate + Succinyl-CoA (R00405, EC 6.2.1.5). Catalysed by succinyl-CoA synthetase alpha subunit: sucD (L8956_08330); succinyl-CoA synthetase beta subunit: sucC (L8956_08325).
  Succinate <=> Fumarate. Quinone + Succinate <=> Hydroquinone + Fumarate (R02164, EC 1.3.5.1). Catalysed by succinate dehydrogenase flavoprotein subunit: sdhA (L8956_18480); succinate dehydrogenase iron-sulfur subunit: sdhB (L8956_18475); succinate dehydrogenase cytochrome b subunit: L8956_18485.
  Succinate <=> Succinyl-CoA. Succinyl-CoA + Acetate <=> Acetyl-CoA + Succinate (R10343, EC 2.8.3.18). Catalysed by succinyl-CoA:acetate CoA-transferase: L8956_02970.
  L-Threonine <=> Glycine. L-Threonine <=> Glycine + Acetaldehyde (R00751, EC 4.1.2.48). Catalysed by threonine aldolase: L8956_20915.
  L-Threonine <=> 2-Oxobutanoate. L-Threonine <=> 2-Oxobutanoate + Ammonia (R00996, EC 4.3.1.19). Catalysed by threonine dehydratase: ilvA.
  Penicillin <=> 6-Aminopenicillanate. Penicillin + H2O <=> Carboxylate + 6-Aminopenicillanate (R02170, EC 3.5.1.11). Catalysed by penicillin G amidase: L8956_24135.
  Penicillin <=> Penicilloic acid. Penicillin + H2O <=> Penicilloic acid (R06363, EC 3.5.2.6). Catalysed by beta-lactamase class A: bla (L8956_22070).
  Fe-coproporphyrin III <=> Coproporphyrin III. Fe-coproporphyrin III + 2 H+ <=> Coproporphyrin III + Fe2+ (R11329, EC 4.99.1.9). Catalysed by protoporphyrin/coproporphyrin ferrochelatase: hemH.
  Aminofructose 6-phosphate <=> Iminoerythrose 4-phosphate. Aminofructose 6-phosphate + D-Ribose 5-phosphate <=> Iminoerythrose 4-phosphate + Sedoheptulose 7-phosphate (R06590, EC 2.2.1.1). Catalysed by transketolase: L8956_05340, L8956_05345, L8956_09675, L8956_09680, tkt.
  AMP <=> ADP. ATP + AMP <=> 2 ADP (R00127, EC 2.7.4.3). Catalysed by adenylate kinase: L8956_00805.
  IMP <=> 1-(5'-Phosphoribosyl)-5-formamido-4-imidazolecarboxamide. IMP + H2O <=> 1-(5'-Phosphoribosyl)-5-formamido-4-imidazolecarboxamide (R01127, EC 3.5.4.10). Catalysed by phosphoribosylaminoimidazolecarboxamide formyltransferase / IMP cyclohydrolase: purH (L8956_02300).
  IMP <=> Xanthosine 5'-phosphate. IMP + NAD+ + H2O <=> Xanthosine 5'-phosphate + NADH + H+ (R01130, EC 1.1.1.205). Catalysed by IMP dehydrogenase: guaB (L8956_00070).
  Xanthosine 5'-phosphate <=> Xanthine. Xanthosine 5'-phosphate + Diphosphate <=> Xanthine + 5-Phospho-alpha-D-ribose 1-diphosphate (R02142, EC 2.4.2.22, 2.4.2.8). Catalysed by hypoxanthine phosphoribosyltransferase: hpt (L8956_00405); xanthine phosphoribosyltransferase: L8956_15780.
  Xanthosine 5'-phosphate <=> Xanthosine. Xanthosine 5'-phosphate + H2O <=> Xanthosine + Orthophosphate (R02719, EC 3.1.3.5). Catalysed by 5'-nucleotidase: L8956_22800; 2',3'-cyclic-nucleotide 2'-phosphodiesterase / 3'-nucleotidase / 5'-nucleotidase: L8956_24105.
  Xanthosine <=> Xanthine. Xanthosine + Orthophosphate <=> Xanthine + alpha-D-Ribose 1-phosphate (R02297, EC 2.4.2.1). Catalysed by purine-nucleoside phosphorylase: L8956_16485; purine-nucleoside phosphorylase: deoD (L8956_14745).
  L-Asparagine <=> L-Aspartate. L-Asparagine + H2O <=> L-Aspartate + Ammonia (R00485, EC 3.5.1.1). Catalysed by L-asparaginase: L8956_09175, L8956_09190, L8956_13920, L8956_16240.
  Sulfate <=> Adenylyl sulfate. ATP + Sulfate <=> Diphosphate + Adenylyl sulfate (R00529, EC 2.7.7.4). Catalysed by sulfate adenylyltransferase: sat (L8956_13225), sat (L8956_13835).
  L-Asparagine <=> L-Aspartate. ATP + L-Aspartate + L-Glutamine + H2O <=> AMP + Diphosphate + L-Asparagine + L-Glutamate (R00578, EC 6.3.5.4). Catalysed by asparagine synthase (glutamine-hydrolysing): asnB (L8956_06295), asnB (L8956_08765), L8956_17775.
  N-Acetylornithine <=> L-Ornithine. N-Acetylornithine + H2O <=> Acetate + L-Ornithine (R00669, EC 3.5.1.16). Catalysed by acetylornithine deacetylase: L8956_14815, L8956_20280.
  (S)-Lactate <=> Pyruvate. (S)-Lactate + NAD+ <=> Pyruvate + NADH + H+ (R00703, EC 1.1.1.27). Catalysed by L-lactate dehydrogenase: L8956_09220.
  Ethanol <=> Acetaldehyde. Ethanol + NAD+ <=> Acetaldehyde + NADH + H+ (R00754, EC 1.1.1.1). Catalysed by S-(hydroxymethyl)glutathione dehydrogenase / alcohol dehydrogenase: L8956_04270; alcohol dehydrogenase, propanol-preferring: adhP (L8956_02520).
  5-Phosphoribosylamine <=> 5-Phospho-alpha-D-ribose 1-diphosphate. 5-Phosphoribosylamine + Diphosphate + L-Glutamate <=> L-Glutamine + 5-Phospho-alpha-D-ribose 1-diphosphate + H2O (R01072, EC 2.4.2.14). Catalysed by amidophosphoribosyltransferase: purF (L8956_02285).
  L-Leucine <=> 4-Methyl-2-oxopentanoate. L-Leucine + H2O + NAD+ <=> 4-Methyl-2-oxopentanoate + Ammonia + NADH + H+ (R01088, EC 1.4.1.9). Catalysed by leucine dehydrogenase: bcd.
  L-Leucine <=> 4-Methyl-2-oxopentanoate. L-Leucine + 2-Oxoglutarate <=> 4-Methyl-2-oxopentanoate + L-Glutamate (R01090, EC 2.6.1.42). Catalysed by branched-chain amino acid aminotransferase: L8956_13340.
  Butanoyl-CoA <=> Crotonoyl-CoA. Butanoyl-CoA + FAD <=> FADH2 + Crotonoyl-CoA (R01175, EC 1.3.8.1, 1.3.8.7). Catalysed by butyryl-CoA dehydrogenase: L8956_10630, L8956_25785; acyl-CoA dehydrogenase: L8956_03785, L8956_07240, L8956_11560, L8956_12970.
  alpha-D-Glucose <=> beta-D-Glucose (R01602, EC 5.1.3.3). Catalysed by aldose 1-epimerase: L8956_06915, L8956_14280.
  beta-D-Glucose <=> beta-D-Glucose 6-phosphate. ATP + beta-D-Glucose <=> ADP + beta-D-Glucose 6-phosphate (R01600, EC 2.7.1.2). Catalysed by glucokinase: L8956_17060.
  Apo-[acyl-carrier protein] <=> Acyl-carrier protein. CoA + Apo-[acyl-carrier protein] <=> Adenosine 3',5'-bisphosphate + Acyl-carrier protein (R01625, EC 2.7.8.7). Catalysed by holo-[acyl-carrier protein] synthase: acpS (L8956_01435).
  alpha-D-Glucose <=> alpha-D-Glucose 6-phosphate. ATP + alpha-D-Glucose <=> ADP + alpha-D-Glucose 6-phosphate (R01786, EC 2.7.1.2). Catalysed by glucokinase: L8956_17060.
  N-Acetylornithine <=> N-Acetyl-L-glutamate 5-semialdehyde. N-Acetylornithine + 2-Oxoglutarate <=> N-Acetyl-L-glutamate 5-semialdehyde + L-Glutamate (R02283, EC 2.6.1.11). Catalysed by acetylornithine/N-succinyldiaminopimelate aminotransferase: L8956_06410.
  N6-Acetyl-LL-2,6-diaminoheptanedioate <=> LL-2,6-Diaminoheptanedioate. N6-Acetyl-LL-2,6-diaminoheptanedioate + H2O <=> Acetate + LL-2,6-Diaminoheptanedioate (R02733, EC 3.5.1.47). Catalysed by N-acetyldiaminopimelate deacetylase: L8956_07540.
  (R,R)-Butane-2,3-diol <=> (R)-Acetoin. (R,R)-Butane-2,3-diol + NAD+ <=> (R)-Acetoin + NADH + H+ (R02946, EC 1.1.1.4). Catalysed by meso-butanediol dehydrogenase / (S,S)-butanediol dehydrogenase / diacetyl reductase: L8956_12535.
  (S)-3-Hydroxybutanoyl-CoA <=> Crotonoyl-CoA. (S)-3-Hydroxybutanoyl-CoA <=> Crotonoyl-CoA + H2O (R03026, EC 4.2.1.150, 4.2.1.17). Catalysed by enoyl-CoA hydratase: L8956_05460; short-chain-enoyl-CoA hydratase: L8956_05485, L8956_11945.
  (S)-2-Methylbutanoyl-CoA <=> 2-Methylbut-2-enoyl-CoA. (S)-2-Methylbutanoyl-CoA + Acceptor <=> 2-Methylbut-2-enoyl-CoA + Reduced acceptor (R03172, EC 1.3.8.1, 1.3.8.7). Catalysed by butyryl-CoA dehydrogenase: L8956_10630, L8956_25785; acyl-CoA dehydrogenase: L8956_03785, L8956_07240, L8956_11560, L8956_12970.
  Links (S)-2-Methylbutanoyl-CoA and CoA. (S)-2-Methylbutanoyl-CoA + Enzyme N6-(dihydrolipoyl)lysine <=> CoA + [Dihydrolipoyllysine-residue (2-methylpropanoyl)transferase] S-(2-methylbutanoyl)dihydrolipoyllysine (R03174, EC 2.3.1.168). Catalysed by 2-oxoisovalerate dehydrogenase E2 component (dihydrolipoyl transacylase): L8956_05725, L8956_16730.
  (S,S)-Butane-2,3-diol <=> (S)-Acetoin. (S,S)-Butane-2,3-diol + NAD+ <=> (S)-Acetoin + NADH + H+ (R03707, EC 1.1.1.76). Catalysed by meso-butanediol dehydrogenase / (S,S)-butanediol dehydrogenase / diacetyl reductase: L8956_12535.
  5-Phosphoribosylamine <=> 5'-Phosphoribosylglycinamide. ATP + 5-Phosphoribosylamine + Glycine <=> ADP + Orthophosphate + 5'-Phosphoribosylglycinamide (R04144, EC 6.3.4.13). Catalysed by phosphoribosylamine---glycine ligase: purD (L8956_02305).
  5'-Phosphoribosylglycinamide <=> 5'-Phosphoribosyl-N-formylglycinamide. 10-Formyltetrahydrofolate + 5'-Phosphoribosylglycinamide <=> Tetrahydrofolate + 5'-Phosphoribosyl-N-formylglycinamide (R04325, EC 2.1.2.2). Catalysed by phosphoribosylglycinamide formyltransferase 1: purN (L8956_02295).
  5'-Phosphoribosyl-N-formylglycinamide <=> 2-(Formamido)-N1-(5'-phosphoribosyl)acetamidine. ATP + 5'-Phosphoribosyl-N-formylglycinamide + L-Glutamine + H2O <=> ADP + Orthophosphate + 2-(Formamido)-N1-(5'-phosphoribosyl)acetamidine + L-Glutamate (R04463, EC 6.3.5.3). Catalysed by phosphoribosylformylglycinamidine synthase subunit PurS: purS (L8956_02270); phosphoribosylformylglycinamidine synthase subunit PurQ / glutaminase: purQ; phosphoribosylformylglycinamidine synthase subunit PurL: purL (L8956_02280).
  2-(Formamido)-N1-(5'-phosphoribosyl)acetamidine <=> Aminoimidazole ribotide. ATP + 2-(Formamido)-N1-(5'-phosphoribosyl)acetamidine <=> ADP + Orthophosphate + Aminoimidazole ribotide (R04208, EC 6.3.3.1). Catalysed by phosphoribosylformylglycinamidine cyclo-ligase: purM (L8956_02290).
  Aminoimidazole ribotide <=> 5-Carboxyamino-1-(5-phospho-D-ribosyl)imidazole. ATP + Aminoimidazole ribotide + HCO3- <=> ADP + Orthophosphate + 5-Carboxyamino-1-(5-phospho-D-ribosyl)imidazole (R07404, EC 6.3.4.18). Catalysed by 5-(carboxyamino)imidazole ribonucleotide synthase: purK (L8956_02255).
  5-Carboxyamino-1-(5-phospho-D-ribosyl)imidazole <=> 1-(5-Phospho-D-ribosyl)-5-amino-4-imidazolecarboxylate (R07405, EC 5.4.99.18). Catalysed by 5-(carboxyamino)imidazole ribonucleotide mutase: purE (L8956_02250).
  1-(5-Phospho-D-ribosyl)-5-amino-4-imidazolecarboxylate <=> 1-(5'-Phosphoribosyl)-5-amino-4-(N-succinocarboxamide)-imidazole. ATP + 1-(5-Phospho-D-ribosyl)-5-amino-4-imidazolecarboxylate + L-Aspartate <=> ADP + Orthophosphate + 1-(5'-Phosphoribosyl)-5-amino-4-(N-succinocarboxamide)-imidazole (R04591, EC 6.3.2.6). Catalysed by phosphoribosylaminoimidazole-succinocarboxamide synthase: L8956_02265.
  1-(5'-Phosphoribosyl)-5-amino-4-(N-succinocarboxamide)-imidazole <=> 1-(5'-Phosphoribosyl)-5-amino-4-imidazolecarboxamide. 1-(5'-Phosphoribosyl)-5-amino-4-(N-succinocarboxamide)-imidazole <=> Fumarate + 1-(5'-Phosphoribosyl)-5-amino-4-imidazolecarboxamide (R04559, EC 4.3.2.2). Catalysed by adenylosuccinate lyase: purB (L8956_02260).
  1-(5'-Phosphoribosyl)-5-amino-4-imidazolecarboxamide <=> 1-(5'-Phosphoribosyl)-5-formamido-4-imidazolecarboxamide. 10-Formyltetrahydrofolate + 1-(5'-Phosphoribosyl)-5-amino-4-imidazolecarboxamide <=> Tetrahydrofolate + 1-(5'-Phosphoribosyl)-5-formamido-4-imidazolecarboxamide (R04560, EC 2.1.2.3). Catalysed by phosphoribosylaminoimidazolecarboxamide formyltransferase / IMP cyclohydrolase: purH.
  5'-Phosphoribosylglycinamide <=> 5'-Phosphoribosyl-N-formylglycinamide. Formate + ATP + 5'-Phosphoribosylglycinamide <=> ADP + Orthophosphate + 5'-Phosphoribosyl-N-formylglycinamide (R06974, EC 6.3.1.21). Catalysed by phosphoribosylglycinamide formyltransferase 2: purT (L8956_24050).
  (2S,3S)-3-Hydroxy-2-methylbutanoyl-CoA <=> 2-Methylbut-2-enoyl-CoA. (2S,3S)-3-Hydroxy-2-methylbutanoyl-CoA <=> 2-Methylbut-2-enoyl-CoA + H2O (R04204, EC 4.2.1.17). Catalysed by enoyl-CoA hydratase: L8956_05460.
  2-Octaprenyl-6-methoxy-1,4-benzoquinone <=> 2-Octaprenyl-3-methyl-6-methoxy-1,4-benzoquinone. 2-Octaprenyl-6-methoxy-1,4-benzoquinone + S-Adenosyl-L-methionine <=> 2-Octaprenyl-3-methyl-6-methoxy-1,4-benzoquinone + S-Adenosyl-L-homocysteine (R04990). Catalysed by demethylmenaquinone methyltransferase / 2-methoxy-6-polyprenyl-1,4-benzoquinol methylase: L8956_16120.
  meso-2,3-Butanediol <=> (R)-Acetoin. meso-2,3-Butanediol + NAD+ <=> (R)-Acetoin + NADH + H+ (R10505, EC 1.1.1.-). Catalysed by meso-butanediol dehydrogenase / (S,S)-butanediol dehydrogenase / diacetyl reductase: L8956_12535.
  UDP-glucose <=> D-Glucose 1-phosphate. UTP + D-Glucose 1-phosphate <=> Diphosphate + UDP-glucose (R00289, EC 2.7.7.9). Catalysed by UTP--glucose-1-phosphate uridylyltransferase: galU (L8956_04860), galU (L8956_13050), galU (L8956_17860), galU (L8956_23040).
  D-Fructose <=> D-Fructose 6-phosphate. ATP + D-Fructose <=> ADP + D-Fructose 6-phosphate (R00760, EC 2.7.1.4). Catalysed by fructokinase: L8956_01945, L8956_22135, L8956_22520.
  Sucrose <=> D-Fructose. Sucrose + H2O <=> D-Fructose + D-Glucose (R00801, EC 3.2.1.20, 3.2.1.26). Catalysed by alpha-glucosidase: L8956_06315; beta-fructofuranosidase: L8956_01940, L8956_22525.
  (S)-3-Methyl-2-oxopentanoic acid + Enzyme N6-(lipoyl)lysine <=> [Dihydrolipoyllysine-residue (2-methylpropanoyl)transferase] S-(2-methylbutanoyl)dihydrolipoyllysine + CO2 (R04225, EC 1.2.4.4). Catalysed by 2-oxoisovalerate dehydrogenase E1 component subunit alpha: pdhA (L8956_05715), L8956_10835, L8956_16740; 2-oxoisovalerate dehydrogenase E1 component subunit beta: L8956_05720, L8956_10840, L8956_16735.
  Enzyme N6-(dihydrolipoyl)lysine + NAD+ <=> Enzyme N6-(lipoyl)lysine + NADH + H+ (R07618, EC 1.8.1.4). Catalysed by dihydrolipoyl dehydrogenase: lpdA.
  Sinigrin-6-phosphate + H2O <=> Allyl isothiocyanate + Sulfate + D-Glucose 6-phosphate (R13792, EC 3.2.1.86). Catalysed by 6-phospho-beta-glucosidase: L8956_06835.

Other genes on the map:
  L8956_14020: nitric oxide synthase oxygenase [K00491; EC 1.14.14.47]
  plsX (L8956_08225): phosphate acyltransferase PlsX [K03621; EC 2.3.1.274]
  L8956_05295: carbon-nitrogen hydrolase [K12251; EC 3.5.1.53]
  L8956_23065: SH3 domain-containing protein [K23989; EC 3.2.1.96]

Modules complete in this genome:
  Lysine biosynthesis, DAP aminotransferase pathway, aspartate => lysine (M00527)
  Valine/isoleucine biosynthesis, pyruvate => valine / 2-oxobutanoate => isoleucine (M00019)
  Cysteine biosynthesis, serine => cysteine (M00021)
  Shikimate pathway, phosphoenolpyruvate + erythrose-4P => chorismate (M00022)
  Tryptophan biosynthesis, chorismate => tryptophan (M00023)
  C10-C20 isoprenoid biosynthesis, bacteria (M00364)
  Histidine biosynthesis, PRPP => histidine (M00026)
  Glyoxylate cycle (M00012)
  Menaquinone biosynthesis, chorismate (+ polyprenyl-PP) => menaquinol (M00116)
  Pantothenate biosynthesis, valine/L-aspartate => pantothenate (M00119)
  Threonine biosynthesis, aspartate => homoserine => threonine (M00018)
  C5 isoprenoid biosynthesis, non-mevalonate pathway (M00096)
  Leucine biosynthesis, 2-oxoisovalerate => 2-oxoisocaproate (M00432)
  Siroheme biosynthesis, glutamyl-tRNA => siroheme (M00846)

Related pathways:
  Glycolysis / Gluconeogenesis; Citrate cycle (TCA cycle); Pentose phosphate pathway; Ascorbate and aldarate metabolism; Mycolic acid biosynthesis; Steroid biosynthesis; Ubiquinone and other terpenoid-quinone biosynthesis; Arginine biosynthesis; Purine metabolism; Alanine, aspartate and glutamate metabolism; Glycine, serine and threonine metabolism; Monobactam biosynthesis; Cysteine and methionine metabolism; Valine, leucine and isoleucine degradation; Valine, leucine and isoleucine biosynthesis; Lysine biosynthesis; Penicillin and cephalosporin biosynthesis; Carbapenem biosynthesis; Histidine metabolism; Tryptophan metabolism; Phenylalanine, tyrosine and tryptophan biosynthesis; Novobiocin biosynthesis; Phenazine biosynthesis; Phosphonate and phosphinate metabolism; Cyanoamino acid metabolism; Starch and sucrose metabolism; Streptomycin biosynthesis; Glycerophospholipid metabolism; alpha-Linolenic acid metabolism; Glyoxylate and dicarboxylate metabolism; Butanoate metabolism; Riboflavin metabolism; Pantothenate and CoA biosynthesis; Porphyrin metabolism; Terpenoid backbone biosynthesis; Sesquiterpenoid and triterpenoid biosynthesis; Biosynthesis of various antibiotics; Biosynthesis of various plant secondary metabolites
